700097 (SBRG/Pseudomonas_putida_GEMs): Transport, Outer Membrane
Organism: an organism or community that the file does not name
165 reactions and 36 genes.
The model file names no subsystems; reactions are grouped by the subsystem or pathway that their identifiers have in BiGG, VMH, KEGG or MetaCyc, so a group may be only a fragment of its pathway.

1. 1 3 Diaminopropane transport via diffusion extracellular to periplasm (13DAMPPtex)
   1 3 Diaminopropane [extracellular space] ⇌ 1 3 Diaminopropane [compartment p]

2. 2 5 diketo D gluconate transport via diffusion extracellular to periplasm (25DKGLCNtex)
   2,5-diketo-D-gluconate [extracellular space] ⇌ 2,5-diketo-D-gluconate [compartment p]

3. ketogluconate transport via diffusion extracellular to periplasm (2DHGLCNtex)
   2-Dehydro-D-gluconate [extracellular space] ⇌ 2-Dehydro-D-gluconate [compartment p]

4. DHCINM transport via diffusion extracellular to periplasm (34DHCINMtex)
   3,4-Dihydroxy-trans-cinnamate [extracellular space] ⇌ 3,4-Dihydroxy-trans-cinnamate [compartment p]

5. 3 4 Dihydroxy L phenylalanine transport (34DHPHEtex)
   3,4-Dihydroxy-L-phenylalanine [extracellular space] ⇌ 3,4-Dihydroxy-L-phenylalanine [compartment p]

6. 3 methylbutanoic acid transport via diffusion extracellular to periplasm (3MBtex)
   3-Methylbutanoic acid [extracellular space] ⇌ 3-Methylbutanoic acid [compartment p]
   MetaNetX MNXR94918

7. Protocatechuate outher membrane transport (3_4DHBZt2)
   3,4-Dihydroxybenzoate [extracellular space] ⇌ 3,4-Dihydroxybenzoate [compartment p]
   Genes: PP_1382

8. 4 Hydroxybenzoate transport extracellular (4HBZtex)
   4-Hydroxybenzoate [extracellular space] ⇌ 4-Hydroxybenzoate [compartment p]
   Genes: PP_1383

9. cis 4 hydroxy L proline transport extracellular (4HPRODCtex)
   Cis 4 Hydroxy D proline [extracellular space] ⇌ Cis 4 Hydroxy D proline [compartment p]

10. trans 4 hydroxy L proline transport extracellular (4HPROLTtex)
   Trans 4 Hydroxy L proline [extracellular space] ⇌ Trans 4 Hydroxy L proline [compartment p]

11. D amino valeric acid transport via diffusion extracellular to periplasm (5APTNtex)
   5-Aminopentanoate [extracellular space] ⇌ 5-Aminopentanoate [compartment p]

12. L oxoproline transport via diffusion extracellular (5OXPROtex)
   5-Oxoproline [extracellular space] ⇌ 5-Oxoproline [compartment p]

13. 6 acetylthiohexanoic acid transport via diffusion extracellular to periplasm (6ATHAtexi)
   6 acetylthiohexanoic acid [extracellular space] → 6 acetylthiohexanoic acid [compartment p]
   Genes: PP_1689

14. Nicotinic acid transport (6HNACtex)
   6-Hydroxynicotinate [extracellular space] ⇌ 6-Hydroxynicotinate [compartment p]
   Genes: PP_3939

15. acetoin transpor external (ACTNtex)
   R Acetoin [extracellular space] ⇌ R Acetoin [compartment p]

16. adenosine transport via diffusion extracellular to periplasm (ADNtex)
   Adenosine [extracellular space] ⇌ Adenosine [compartment p]
   Genes: PP_4291 or PP_4293

17. Adenosylcobalimin transport via ton system extermal (ADOCBLtonex)
   Adenosylcobalamin [extracellular space] + H+ [compartment p] → Adenosylcobalamin [compartment p] + H+ [cytosol]
   Genes: PP_0525 and PP_5306 and PP_5307 and PP_5308

18. copper Ag transport via diffusion extracellular to periplasm (AGtex)
   Silver [extracellular space] ⇌ Silver [compartment p]

19. L Alaninylhistidine transport via diffusion extracellular to periplasm (ALAHIStex)
   L alaninylhistidine [extracellular space] ⇌ L alaninylhistidine [compartment p]
   Genes: PP_0883

20. L Alaninylleucine transport via diffusion extracellular to periplasm (ALALEUtex)
   L alaninylleucine [extracellular space] ⇌ L alaninylleucine [compartment p]
   Genes: PP_0883

21. L Alaninylthreonine transport via diffusion extracellular to periplasm (ALATHRtex)
   L alaninylthreonine [extracellular space] ⇌ L alaninylthreonine [compartment p]
   Genes: PP_0883

22. L Alaninyltryptophan transport via diffusion extracellular to periplasm (ALATRPtex)
   L alaninyltryptophan [extracellular space] ⇌ L alaninyltryptophan [compartment p]
   Genes: PP_0883

23. Ampicilin transport extracellular (APCtex)
   Ampicillin [extracellular space] ⇌ Ampicillin [compartment p]

24. aerobactin secretion to extracellular (ARBTNtex)
   Aerobactin minus Fe3 [compartment p] + H+ [compartment p] → Aerobactin minus Fe3 [extracellular space] + H+ [cytosol]

25. aerobactin transport via ton system extracellular (ARBTNtonex)
   Aerobactin [extracellular space] + H+ [compartment p] → Aerobactin [compartment p] + H+ [cytosol]
   Genes: PP_2193 and PP_5306 and PP_5307 and PP_5308

26. Arsenate transporter extracellular to periplasm (ASO4tex)
   Arsenate [extracellular space] ⇌ Arsenate [compartment p]

27. beta alanyl L alanine transport via diffusion extracellular to periplasm (BALAALAtex)
   Beta alanylL alanine [extracellular space] ⇌ Beta alanylL alanine [compartment p]
   Genes: PP_0883

28. beta alanyl beta alanine transport via diffusion extracellular to periplasm (BALABALAtex)
   Beta alanyl beta alanine [extracellular space] ⇌ Beta alanyl beta alanine [compartment p]
   Genes: PP_0883

29. beta alanyl L glycine transport via diffusion extracellular to periplasm (BALAGLYtex)
   Beta alanylL glycine [extracellular space] ⇌ Beta alanylL glycine [compartment p]
   Genes: PP_0883

30. L Histidinylglycine transport via diffusion extracellular to periplasm (BALALEUtex)
   Beta alanylL leucine [extracellular space] ⇌ Beta alanylL leucine [compartment p]
   Genes: PP_0883

31. biliverdin transport via diffusion extracellular to periplasm (BILIVERDtex)
   Biliverdin cytosol [extracellular space] ⇌ Biliverdin cytosol [compartment p]

32. beta Alaninamide transport via diffusion extracellular to periplasm (BLAMDtex)
   Beta Alaninamide [extracellular space] → Beta Alaninamide [compartment p]
   Genes: PP_0883 Closed in the default model.

33. butanediol transporter external (BTDDtex)
   R R 2 3 Butanediol [extracellular space] ⇌ R R 2 3 Butanediol [compartment p]

34. Benzoate transport via diffusion extracellular to periplasm (BZtex)
   Benzoate [extracellular space] ⇌ Benzoate [compartment p]
   Genes: PP_3168

35. L Carnosine transport via diffusion extracellular to periplasm (CARNtex)
   L-Carnosine [extracellular space] ⇌ L-Carnosine [compartment p]
   Genes: PP_0883

36. catechol transport via diffusion extracellular to periplasm (CATECHOLtex)
   Catechol [extracellular space] ⇌ Catechol [compartment p]

37. Cobinamide transport via ton system extermal (CBItonex)
   Cobinamide [extracellular space] + H+ [compartment p] → Cobinamide [compartment p] + H+ [cytosol]
   Genes: PP_0525 and PP_5306 and PP_5307 and PP_5308
   MetaNetX MNXR96468

38. Cob 1 alamin transport via ton system extermal (CBL1tonex)
   Cob(I)alamin [extracellular space] + H+ [compartment p] → Cob(I)alamin [compartment p] + H+ [cytosol]
   Genes: PP_0525 and PP_5306 and PP_5307 and PP_5308
   MetaNetX MNXR96472

39. Cellulose export system (CELLex)
   Cellulose (n=4 repeating units) [compartment p] → Cellulose (n=4 repeating units) [extracellular space]

40. Chorismate transport via diffusion extracellular to periplasm (CHORtex)
   Chorismate [extracellular space] ⇌ Chorismate [compartment p]

41. Cinnamic acid transport diffusion extra organism (CINNMtex)
   Trans-Cinnamate [extracellular space] ⇌ Trans-Cinnamate [compartment p]

42. Chloramphenicol transport via TolC system (CMtpp)
   Chloramphenicol [compartment p] + H+ [compartment p] → Chloramphenicol [extracellular space] + H+ [cytosol]
   Genes: (PP_1386 and PP_1385 and PP_1384) or (PP_0958 and PP_0959 and PP_0960)
   MetaNetX MNXR96809

43. conyferyl alcohol transport via diffusion extracellular to periplasm (CONFRLtex)
   Coniferol [extracellular space] ⇌ Coniferol [compartment p]

44. Creatine transport via diffusion extracellular to periplasm (CREATtex)
   Creatine cytosol [extracellular space] ⇌ Creatine cytosol [compartment p]

45. cromite transport via diffusion extracellular to periplasm (CRO2tex)
   Chromite [extracellular space] ⇌ Chromite [compartment p]

46. cromate transport via diffusion extracellular to periplasm (CRO4tex)
   Chromate [extracellular space] ⇌ Chromate [compartment p]

47. Creatinine transport via diffusion extracellular to periplasm (CRTNtex)
   Creatinine [extracellular space] ⇌ Creatinine [compartment p]

48. cupper transport via ton system extracellular (CU2tonex)
   Copper [extracellular space] + H+ [compartment p] → Copper [compartment p] + H+ [cytosol]
   Genes: PP_4838 and PP_5306 and PP_5307 and PP_5308

49. D arginine transport via diffusion extracellular to periplasm (DARGtex)
   D-Arginine [extracellular space] ⇌ D-Arginine [compartment p]

50. D asparagine transport via diffusion extracellular to periplasm (DASNtex)
   D Asparagine [extracellular space] ⇌ D Asparagine [compartment p]

51. Fatty acid dodecanoate transport via facilitated irreversible diffusion extracellular to periplasm (DDCAtexi)
   Dodecanoate (n-C12:0) [extracellular space] → Dodecanoate (n-C12:0) [compartment p]
   Genes: PP_1689
   MetaNetX MNXR97211

52. 1 4 Diguanidinobutane transport via diffusion extracellular to periplasm (DGUDBUTNtex)
   1 4 Diguanidinobutane [extracellular space] ⇌ 1 4 Diguanidinobutane [compartment p]

53. D leucine transport via diffusion extracellular to periplasm (DLEUtex)
   D Leucine [extracellular space] ⇌ D Leucine [compartment p]

54. D lysine transport via diffusion extracellular to periplasm (DLYStex)
   D-Lysine [extracellular space] ⇌ D-Lysine [compartment p]
   Genes: PP_1206

55. Dimethylglycine transport via diffusion extracellular to periplasm (DMGLYtex)
   N,N-Dimethylglycine [extracellular space] ⇌ N,N-Dimethylglycine [compartment p]

56. dimethyl sulfone transport via diffusion extracellular to periplasm (DMSO2tex)
   Dimethyl sulfone [extracellular space] ⇌ Dimethyl sulfone [compartment p]
   Genes: PP_0234

57. D ornithine transport via diffusion extracellular to periplasm (DORNtex)
   D-Ornithine [extracellular space] ⇌ D-Ornithine [compartment p]

58. D phenylalanine transport via diffusion extracellular to periplasm (DPHEtex)
   D-phenylalanine [extracellular space] ⇌ D-phenylalanine [compartment p]

59. D proline transport via diffusion extracellular to periplasm (DPROtex)
   D-Proline [extracellular space] ⇌ D-Proline [compartment p]

60. D tyrosine transport via diffusion extracellular to periplasm (DTYRtex)
   D Tyrosine [extracellular space] ⇌ D Tyrosine [compartment p]

61. D valine transport via diffusion extracellular to periplasm (DVALtex)
   D Valine [extracellular space] ⇌ D Valine [compartment p]

62. L ectoine transport via diffusion extracellular to periplasm (ECTOtex)
   L Ectoine [extracellular space] ⇌ L Ectoine [compartment p]

63. ferric dicitrate transport via ton system extracellular (FE3DCITtonex)
   Fe(III)dicitrate [extracellular space] + H+ [compartment p] → Fe(III)dicitrate [compartment p] + H+ [cytosol]
   Genes: (PP_4613 and PP_5306 and PP_5307 and PP_5308) or (PP_0867 and PP_5306 and PP_5307 and PP_5308)

64. ferrichrome transport via ton system extracellular (FECRMtonex)
   Ferrichrome [extracellular space] + H+ [compartment p] → Ferrichrome [compartment p] + H+ [cytosol]
   Genes: (PP_0350 and PP_5306 and PP_5307 and PP_5308) or (PP_4755 and PP_5306 and PP_5307 and PP_5308)

65. Fe enterobactin transport via ton system extracellular (FEENTERtonex)
   Fe-enterobactin [extracellular space] + H+ [compartment p] → Fe-enterobactin [compartment p] + H+ [cytosol]
   Genes: PP_2242 and PP_5306 and PP_5307 and PP_5308
   MetaNetX MNXR99549

66. ferroxamine transport via ton system extracellular (FEOXAMtonex)
   Generic ferrioxamine-Fe-III [extracellular space] + H+ [compartment p] → Generic ferrioxamine-Fe-III [compartment p] + H+ [cytosol]
   Genes: PP_0160 and PP_5306 and PP_5307 and PP_5308
   MetaNetX MNXR99558

67. ferulate transport via diffusion extracellular to periplasm (FERtex)
   Ferulate [extracellular space] ⇌ Ferulate [compartment p]

68. glutarate transport via diffusion extracellular to periplasm (GLUTARtex)
   Glutarate [extracellular space] ⇌ Glutarate [compartment p]

69. Glycol transport difusion (GLYCOLtex)
   Glycol [extracellular space] ⇌ Glycol [compartment p]

70. L Glycinylglutamine transport via diffusion extracellular to periplasm (GLYGLNtex)
   L glycinylglutamine [extracellular space] ⇌ L glycinylglutamine [compartment p]
   Genes: PP_0883

71. L Histidinylglycine transport via diffusion extracellular to periplasm (GLYGLUtex)
   L glycinylglutamate [extracellular space] ⇌ L glycinylglutamate [compartment p]
   Genes: PP_0883

72. L Glycinylglycine transport via diffusion extracellular to periplasm (GLYGLYtex)
   Glycylglycine [extracellular space] ⇌ Glycylglycine [compartment p]
   Genes: PP_0883

73. L Glycinylmethionine transport via diffusion extracellular to periplasm (GLYMETtex)
   L Glycinylmethionine [extracellular space] ⇌ L Glycinylmethionine [compartment p]
   Genes: PP_0883

74. L GlyPhe transport via diffusion extracellular to periplasm (GLYPHEtex)
   Glycylphenylalanine [extracellular space] ⇌ Glycylphenylalanine [compartment p]
   Genes: PP_0883

75. L Glycinylserine transport via diffusion extracellular to periplasm (GLYSERtex)
   L glycinylserine [extracellular space] ⇌ L glycinylserine [compartment p]
   Genes: PP_0883

76. Guanine transport via diffusion extracellular to periplasm (GUAtex)
   Guanine [extracellular space] ⇌ Guanine [compartment p]
   Genes: PP_4291 or PP_4293

77. Guanidinoacetate transport via diffusion extracellular to periplasm (GUDACtex)
   Guanidinoacetate [extracellular space] ⇌ Guanidinoacetate [compartment p]

78. Guanidinovaleric acid transport via diffusion extracellular to periplasm (GUDPTNtex)
   Delta Guanidinovaleric acid [extracellular space] ⇌ Delta Guanidinovaleric acid [compartment p]

79. S 3 Hydroxyacetylthio acid transport diffusion C40 extracellularperiplasm (HAT40tex)
   3 Hydroxy 4 acetylthiobutanoic acid [compartment p] ⇌ 3 Hydroxy 4 acetylthiobutanoic acid [extracellular space]

80. Homocysteine transport extracellular (HCYStex)
   L-Homocysteine [extracellular space] ⇌ L-Homocysteine [compartment p]

81. Hexadecanoate transport via facilitated irreversible diffusion extracellular to periplasm (HDCAtexi)
   Hexadecanoate (n-C16:0) [extracellular space] → Hexadecanoate (n-C16:0) [compartment p]
   Genes: PP_1689

82. Hexadecenoate transport via facilitated irreversible diffusion extracellular to periplasm (HDCEAtexi)
   Hexadecenoate (n-C16:1) [extracellular space] → Hexadecenoate (n-C16:1) [compartment p]
   Genes: PP_1689

83. Homogentisate transport via diffusion extracellular to periplasm (HGENTIStex)
   Homogentisate [extracellular space] ⇌ Homogentisate [compartment p]

84. L Histidinylglycine transport via diffusion extracellular to periplasm (HISGLYtex)
   L histidinylglycine [extracellular space] ⇌ L histidinylglycine [compartment p]
   Genes: PP_0883

85. L Histidinylhistidine transport via diffusion extracellular to periplasm (HISHIStex)
   L histidinylhistidine [extracellular space] ⇌ L histidinylhistidine [compartment p]
   Genes: PP_0883

86. heptanoate transport via diffusion extracellular to periplasm (HPAtexi)
   Heptanoate [extracellular space] → Heptanoate [compartment p]
   Genes: PP_1689

87. indole 3 acetate transport exterior (IND3ACtex)
   Indole 3 acetate [compartment p] ⇌ Indole 3 acetate [extracellular space]

88. inosine transport via diffusion extracellular to periplasm (INStex)
   Inosine [extracellular space] ⇌ Inosine [compartment p]
   Genes: PP_4291 or PP_4293

89. leucylleucine transport via diffusion extracellular to periplasm (LEULEUtex)
   Leucylleucine [extracellular space] ⇌ Leucylleucine [compartment p]
   Genes: PP_0883

90. Linoleic acid n C182 transport periplasm (LNLCtexi)
   Linoleic acid (all cis C18:2) n-6 [extracellular space] → Linoleic acid (all cis C18:2) n-6 [compartment p]
   Genes: PP_1689

91. cytosine transport in via diffusion (MCSNtex)
   5-Methylcytosine [extracellular space] ⇌ 5-Methylcytosine [compartment p]

92. m xylene outer membrane porin transport (M_Xylt1)
   M-Xylene [extracellular space] ⇌ M-Xylene [compartment p]

93. Carbamoylputrescine transport via diffusion extracellular to periplasm (NCBMPTStex)
   N-Carbamoylputrescine [extracellular space] ⇌ N-Carbamoylputrescine [compartment p]

94. nonanoate transport via diffusion extracellular to periplasm (NONAtexi)
   Nonanoate [extracellular space] → Nonanoate [compartment p]
   Genes: PP_1689

95. oxo arginine transport via diffusion extracellular to periplasm (OARGtex)
   2-Oxoarginine [extracellular space] ⇌ 2-Oxoarginine [compartment p]

96. Octadecanoate transport via facilitated irreversible diffusion extracellular to periplasm (OCDCAtexi)
   Octadecanoate (n-C18:0) [extracellular space] → Octadecanoate (n-C18:0) [compartment p]
   Genes: PP_1689

97. Octadecenoate n C181 transport via facilitated irreversible diffusion extracellular to periplasm (OCDCEAtexi)
   Octadecenoate (n-C18:1) [extracellular space] → Octadecenoate (n-C18:1) [compartment p]
   Genes: PP_1689

98. OxalateFormate antiporter extracellular to periplasm (OXFOtex)
   Oxalate [extracellular space] ⇌ Oxalate [compartment p]

99. o xylene outer membrane porin transport (O_Xylt1)
   O methyltoluene [extracellular space] ⇌ O methyltoluene [compartment p]

100. Lead Pb2 transport via diffusion extracellular to periplasm (PB2tex)
   Pb2 [extracellular space] ⇌ Pb2 [compartment p]

101. Phenylethanol transport difusion (PEALtex)
   Phenylethyl alcohol [extracellular space] ⇌ Phenylethyl alcohol [compartment p]

102. pentasulfonate transport via diffusion extracellular to periplasm (PENTSOtex)
   Pentanesulfonate [extracellular space] ⇌ Pentanesulfonate [compartment p]
   Genes: PP_0234

103. 1 Phenyldecanoic acid transport via diffusion extracellular to periplasm (PHEDCAtexi)
   10 Phenyldecanoic acid [extracellular space] → 10 Phenyldecanoic acid [compartment p]
   Genes: PP_1689

104. 7 Phenylheptanoic acid transport via diffusion extracellular to periplasm (PHEHPAtexi)
   7 Phenylheptanoic acid [extracellular space] → 7 Phenylheptanoic acid [compartment p]
   Genes: PP_1689

105. 6 Phenylhexanoic transport via diffusion extracellular to periplasm (PHEHXAtexi)
   6 Phenylhexanoic acid [extracellular space] → 6 Phenylhexanoic acid [compartment p]
   Genes: PP_1689

106. 9 Phenylnonanoic acid transport via diffusion extracellular to periplasm (PHENONAtexi)
   9 Phenylnonanoic acid [extracellular space] → 9 Phenylnonanoic acid [compartment p]
   Genes: PP_1689

107. 8 Phenyloctanoic acid transport via diffusion extracellular to periplasm (PHEOCTAtexi)
   8 Phenyloctanoic acid [extracellular space] → 8 Phenyloctanoic acid [compartment p]
   Genes: PP_1689

108. 5 Phenylvaleric acid transport via diffusion extracellular to periplasm (PHEPTtexi)
   5 phenylvaleric acid [extracellular space] → 5 phenylvaleric acid [compartment p]
   Genes: PP_1689

109. Phenyl pyruvate transport ex pp (PHPYRtex)
   Phenylpyruvate [extracellular space] ⇌ Phenylpyruvate [compartment p]

110. pentanoate transport via diffusion extracellular to periplasm (PTAtex)
   Pentanoate [extracellular space] ⇌ Pentanoate [compartment p]
   MetaNetX MNXR103320

111. 6E Octadec 6 enoic acid transport via facilitated irreversible diffusion extracellular to periplasm (PTSLAtexi)
   Petroselaidic acid [extracellular space] → Petroselaidic acid [compartment p]
   Genes: PP_1689

112. p xylene outer membrane porin transport (P_Xylt1)
   P-methyltoluene [extracellular space] ⇌ P-methyltoluene [compartment p]

113. R 3 Hydroxy acid transport diffusion C100 extracellular to periplasm (RHA100tex)
   3 hydroxydecanoic acid [compartment p] ⇌ 3 hydroxydecanoic acid [extracellular space]

114. R 3 Hydroxy acid transport diffusion C101 extracellular to periplasm (RHA101tex)
   3 Hydroxy 4Z decenic acid [compartment p] ⇌ 3 Hydroxy 4Z decenic acid [extracellular space]

115. R 3 Hydroxy acid transport diffusion C120 extracellular to periplasm (RHA120tex)
   3 Hydroxydodecanoic acid [compartment p] ⇌ 3 Hydroxydodecanoic acid [extracellular space]

116. R 3 Hydroxy acid transport diffusion C121d6 extracellular to periplasm (RHA121d6tex)
   3 Hydroxydodecanoic 6 en acid [compartment p] ⇌ 3 Hydroxydodecanoic 6 en acid [extracellular space]

117. R 3 Hydroxy acid transport diffusion C121 extracellularperiplasm (RHA121tex)
   3 Hydroxydodecanoic 5 en acid [compartment p] ⇌ 3 Hydroxydodecanoic 5 en acid [extracellular space]

118. R 3 Hydroxy acid transport diffusion C140 extracellularperiplasm (RHA140tex)
   3 Hydroxytetradecanoic acid [compartment p] ⇌ 3 Hydroxytetradecanoic acid [extracellular space]

119. R 3 Hydroxy acid transport diffusion C141d5 extracellularperiplasm (RHA141d5tex)
   3 hydroxy 5Z tetradecenic acid [compartment p] ⇌ 3 hydroxy 5Z tetradecenic acid [extracellular space]

120. R 3 Hydroxy acid transport diffusion C141 extracellularperiplasm (RHA141tex)
   3 hydroxy cis myristol 7 en [compartment p] ⇌ 3 hydroxy cis myristol 7 en [extracellular space]

121. R 3 Hydroxy acid transport diffusion C142 extracellularperiplasm (RHA142tex)
   3 hydroxy 5Z 8Z tetradecedienic acid [compartment p] ⇌ 3 hydroxy 5Z 8Z tetradecedienic acid [extracellular space]

122. R 3 Hydroxy acid transport diffusion C160 extracellularperiplasm (RHA160tex)
   3 Hydroxyhexadecanoic acid [compartment p] ⇌ 3 Hydroxyhexadecanoic acid [extracellular space]

123. R 3 Hydroxy acid transport diffusion C40 extracellular to periplasm (RHA40tex)
   (R)-3-Hydroxybutanoate [compartment p] ⇌ (R)-3-Hydroxybutanoate [extracellular space]

124. R 3 Hydroxy acid transport diffusion C50 extracellular to periplasm (RHA50tex)
   3 Hydroxypentanoic acid [compartment p] ⇌ 3 Hydroxypentanoic acid [extracellular space]

125. R 3 Hydroxy acid transport diffusion C60 extracellular to periplasm (RHA60tex)
   3 hydroxyhexanoic acid [compartment p] ⇌ 3 hydroxyhexanoic acid [extracellular space]

126. R 3 Hydroxy acid transport diffusion C70 extracellular to periplasm (RHA70tex)
   3 hydroxyheptanoic acid [compartment p] ⇌ 3 hydroxyheptanoic acid [extracellular space]

127. R 3 Hydroxy acid transport diffusion C80 extracellular to periplasm (RHA80tex)
   3 hydroxyoctanoic acid [compartment p] ⇌ 3 hydroxyoctanoic acid [extracellular space]

128. R 3 Hydroxy acid transport diffusion C90 extracellular to periplasm (RHA90tex)
   3 hydroxynonanoic acid [compartment p] ⇌ 3 hydroxynonanoic acid [extracellular space]

129. R 3 Hydroxyphenyl acid transport diffusion C100 extracellularperiplasm (RHAP100tex)
   3 Hydroxy 10 phenyldecanoic acid [compartment p] ⇌ 3 Hydroxy 10 phenyldecanoic acid [extracellular space]

130. R 3 Hydroxyphenyl acid transport diffusion C40 extracellularperiplasm (RHAP40tex)
   3 Hydroxyphenylbutanoic acid [compartment p] ⇌ 3 Hydroxyphenylbutanoic acid [extracellular space]

131. R 3 Hydroxyphenyl acid transport diffusion C50 extracellularperiplasm (RHAP50tex)
   3 Hydroxy 5 phenylpentanoic acic [compartment p] ⇌ 3 Hydroxy 5 phenylpentanoic acic [extracellular space]

132. R 3 Hydroxyphenyl acid transport diffusion C60 extracellularperiplasm (RHAP60tex)
   3 Hydroxy 6 phenylhexanoic acid [compartment p] ⇌ 3 Hydroxy 6 phenylhexanoic acid [extracellular space]

133. R 3 Hydroxyphenyl acid transport diffusion C70 extracellularperiplasm (RHAP70tex)
   3 Hydroxy 7 phenylheptanoic acid [compartment p] ⇌ 3 Hydroxy 7 phenylheptanoic acid [extracellular space]

134. R 3 Hydroxyphenyl acid transport diffusion C80 extracellularperiplasm (RHAP80tex)
   3 Hydroxy 8 phenyloctanoic acid [compartment p] ⇌ 3 Hydroxy 8 phenyloctanoic acid [extracellular space]

135. R 3 Hydroxyphenyl acid transport diffusion C90 extracellularperiplasm (RHAP90tex)
   3 Hydroxy 9 phenylnonanoic acid [compartment p] ⇌ 3 Hydroxy 9 phenylnonanoic acid [extracellular space]

136. R 3 Hydroxyacetylthio acid transport diffusion C40 extracellularperiplasm (RHAT40tex)
   3 Hydroxy 4 acetylthiobutanoic acid [compartment p] ⇌ 3 Hydroxy 4 acetylthiobutanoic acid [extracellular space]

137. R 3 Hydroxyacetylthio acid transport diffusion C60 extracellularperiplasm (RHAT60tex)
   3 Hydroxy 6acetylthiohexanoic acid [compartment p] ⇌ 3 Hydroxy 6acetylthiohexanoic acid [extracellular space]

138. antimonite transport via diffusion extracellular to periplasm (SBO3tex)
   Antimonite [extracellular space] ⇌ Antimonite [compartment p]

139. Siroheme ton dependend transport system extracellular to periplasm (SHEMEtonex)
   H+ [compartment p] + Siroheme [extracellular space] → H+ [cytosol] + Siroheme [compartment p]
   Genes: PP_1006 and PP_5306 and PP_5307 and PP_5308

140. T4HCINNM transport via diffusion extracellular to periplasm (T4HCINNMtex)
   Trans 4 Hydroxycinnamate [extracellular space] ⇌ Trans 4 Hydroxycinnamate [compartment p]

141. Trinitrotoluene transport via diffusion extracellular to periplasm irreversible (TNTtex)
   2 4 6 Trinitrotoluene [extracellular space] → 2 4 6 Trinitrotoluene [compartment p]

142. toluene outer membrane porin transport (TOLtex)
   Toluene [extracellular space] ⇌ Toluene [compartment p]
   Genes: pWW0_127

143. Tetradecanoate transport via facilitated irreversible diffusion extracellular to periplasm (TTDCAtexi)
   Tetradecanoate (n-C14:0) [extracellular space] → Tetradecanoate (n-C14:0) [compartment p]
   Genes: PP_1689

144. Tetradecenoate transport via facilitated irreversible diffusion extracellular to periplasm (TTDCEAtexi)
   Tetradecenoate (n-C14:1) [extracellular space] → Tetradecenoate (n-C14:1) [compartment p]
   Genes: PP_1689

145. Tetracycline transport via TolC system (TTRCYCtpp)
   H+ [compartment p] + Tetracycline [compartment p] → H+ [cytosol] + Tetracycline [extracellular space]
   Genes: (PP_1386 and PP_1385 and PP_1384) or (PP_0958 and PP_0959 and PP_0960)
   MetaNetX MNXR104977

146. uridine transport via diffusion extracellular to periplasm (URItex)
   Uridine [extracellular space] ⇌ Uridine [compartment p]
   Genes: PP_4291 or PP_4293

147. vacenic acid transport via extracellular to periplasm (VACCtex)
   Vaccenic acid [extracellular space] → Vaccenic acid [compartment p]
   Genes: PP_1689

148. Vanillin transport via diffusion extracellular to periplasm (VANLNtex)
   Vanillin [extracellular space] ⇌ Vanillin [compartment p]
   Genes: PP_3739

149. Vanillate transport via diffusion extracellular to periplasm (VANLTtex)
   Vanillate [extracellular space] ⇌ Vanillate [compartment p]
   Genes: PP_3739 or PP_1383

150. 4_Hydroxypentanoate transport via diffusion (4HPTNtex)
   4 Hydroxypentanoate [extracellular space] ⇌ 4 Hydroxypentanoate [compartment p]

151. 4_Oxopentanoate transport via diffusion (4OXPTNtex)
   4 Oxopentanoate [extracellular space] ⇌ 4 Oxopentanoate [compartment p]

152. N_Acetylmethionine_sulfoximine transport periplasm (ACMTSOXINtex)
   N Acetylmethionine sulfoximine [extracellular space] ⇌ N Acetylmethionine sulfoximine [compartment p]

153. N_Acetylphosphinothricin transport periplasm (ACPHPHITRNtex)
   N Acetylphosphinothricin [extracellular space] ⇌ N Acetylphosphinothricin [compartment p]

154. D2ONE transport via diffusion extracellular to periplasm (D2ONEtex)
   2 Decanone [extracellular space] ⇌ 2 Decanone [compartment p]

155. D3ONE transport via diffusion extracellular to periplasm (D3ONEtex)
   3 Decanone [extracellular space] ⇌ 3 Decanone [compartment p]

156. D4ONE transport via diffusion extracellular to periplasm (D4ONEtex)
   4 Decanone [extracellular space] ⇌ 4 Decanone [compartment p]

157. Methionine_sulfoximine transport periplasm (MTSOXINtex)
   Methionine sulfoximine [extracellular space] ⇌ Methionine sulfoximine [compartment p]

158. N2ONE transport via diffusion extracellular to periplasm (N2ONEtex)
   2 Nonanone [extracellular space] ⇌ 2 Nonanone [compartment p]

159. L_Phosphinothricin transport periplasm (PPTRNtex)
   L Phosphinothricin [extracellular space] ⇌ L Phosphinothricin [compartment p]

160. UND2ONE transport via diffusion extracellular to periplasm (UND2ONEtex)
   2 Undecanone [extracellular space] ⇌ 2 Undecanone [compartment p]

161. N-acetylneuraminate transport via diffusion (extracellular to periplasm) (ACNAMtex)
   N-Acetylneuraminate [extracellular space] → N-Acetylneuraminate [compartment p]
   Genes: nanC or ompF or ompC Closed in the default model.

162. 1-O-methyl-Beta-D-glucuronate via diffusion (extracellular) (METGLCURtex)
   1-O-methyl-Beta-D-glucuronate [extracellular space] → 1-O-methyl-Beta-D-glucuronate [compartment p]
   Genes: ompN or phoE or ompC or ompF Closed in the default model.

163. 4-hydroxyphenylacetate transport via diffusion (extracellular to periplasm) (HPAtex)
   4-Hydroxyphenylacetate [extracellular space] → 4-Hydroxyphenylacetate [compartment p]

164. protoheme transport irreversible out via diffusion periplasm to extracellular (PHEMEtiex)
   Protoheme [compartment p] → Protoheme [extracellular space]

165. Heme ton dependend transport system extracellular to periplasm (PHEMEtonex)
   H+ [compartment p] + Protoheme [extracellular space] → H+ [cytosol] + Protoheme [compartment p]
   Genes: PP_1006 and PP_5306 and PP_5307 and PP_5308

Genes: PP_1382, PP_1383, PP_1689, PP_3939, PP_4291, PP_4293, PP_0525, PP_5306, PP_5307, PP_5308, PP_0883, PP_2193, PP_3168, PP_1386, PP_1385, PP_1384, PP_0958, PP_0959, PP_0960, PP_4838, PP_1206, PP_0234, PP_4613, PP_0867, PP_0350, PP_4755, PP_2242, PP_0160, PP_1006, pWW0_127, PP_3739, nanC, ompF, ompC, ompN, phoE